Pathway: Metabolic pathways - Sulfitobacter indolifex (part 6 of 9)
KEGG pathway sinl01100
Organism: Sulfitobacter indolifex (Prokaryotes > Bacteria > Alphaproteobacteria > Sulfitobacter)
Derived from the reference map by orthology, which does not show that the pathway is active here.

Further reactions:
3-Aminopropanal <=> beta-Alanine. 3-Aminopropanal + NAD+ + H2O <=> beta-Alanine + NADH + H+ (R00904, EC 1.2.1.3). Catalysed by aldehyde dehydrogenase (NAD+): aldA, ald_1, betB_2.
1D-myo-Inositol 3-phosphate <=> myo-Inositol. 1D-myo-Inositol 3-phosphate + H2O <=> myo-Inositol + Orthophosphate (R01187, EC 3.1.3.25). Catalysed by myo-inositol-1(or 4)-monophosphatase: suhB_1 (DSM14862_00388), suhB_2 (DSM14862_02162).
Agmatine <=> Putrescine. Agmatine + H2O <=> Putrescine + Urea (R01157, EC 3.5.3.11). Catalysed by agmatinase: speB (DSM14862_01630).
gamma-L-Glutamylputrescine <=> gamma-Glutamyl-gamma-aminobutyraldehyde. gamma-L-Glutamylputrescine + H2O + Oxygen <=> gamma-Glutamyl-gamma-aminobutyraldehyde + Ammonia + Hydrogen peroxide (R07415, EC 1.4.3.-). Catalysed by gamma-glutamylputrescine oxidase: puuB_1 (DSM14862_00981), puuB_2 (DSM14862_02579).
5-Hydroxy-L-tryptophan <=> Serotonin. 5-Hydroxy-L-tryptophan <=> Serotonin + CO2 (R02701, EC 4.1.1.28). Catalysed by aromatic-L-amino-acid/L-tryptophan decarboxylase: ddc_1, ddc_2.
3,4-Dihydroxy-L-phenylalanine <=> Dopamine. 3,4-Dihydroxy-L-phenylalanine <=> Dopamine + CO2 (R02080, EC 4.1.1.28). Catalysed by aromatic-L-amino-acid/L-tryptophan decarboxylase: ddc_1, ddc_2.
Sulfate <=> Adenylyl sulfate. ATP + Sulfate <=> Diphosphate + Adenylyl sulfate (R00529, EC 2.7.7.4). Catalysed by sulfate adenylyltransferase: sat_cysC (DSM14862_00697).
3'-Phosphoadenylyl sulfate <=> Sulfite. Thioredoxin + 3'-Phosphoadenylyl sulfate <=> Thioredoxin disulfide + Sulfite + Adenosine 3',5'-bisphosphate (R02021, EC 1.8.4.8). Catalysed by phosphoadenosine phosphosulfate reductase: cysH (DSM14862_01213).
Sulfite <=> Hydrogen sulfide. Hydrogen sulfide + 3 NADP+ + 3 H2O <=> Sulfite + 3 NADPH + 3 H+ (R00858, EC 1.8.1.2). Catalysed by sulfite reductase (NADPH) hemoprotein beta-component: sir (DSM14862_01214).
sn-Glycerol 3-phosphate <=> 1-Acyl-sn-glycerol 3-phosphate. sn-Glycerol 3-phosphate + Acyl-CoA <=> 1-Acyl-sn-glycerol 3-phosphate + CoA (R00851, EC 2.3.1.15). Catalysed by glycerol-3-phosphate O-acyltransferase: plsB1 (DSM14862_02473).
1-Acyl-sn-glycerol 3-phosphate <=> Phosphatidate. Phosphatidate + CoA <=> 1-Acyl-sn-glycerol 3-phosphate + Acyl-CoA (R02241, EC 2.3.1.51). Catalysed by 1-acyl-sn-glycerol-3-phosphate acyltransferase: DSM14862_02503.
(S)-1-Pyrroline-5-carboxylate <=> L-Proline. L-Proline + NAD+ <=> (S)-1-Pyrroline-5-carboxylate + NADH + H+ (R01248, EC 1.5.1.2). Catalysed by pyrroline-5-carboxylate reductase: proC.
Prephenate <=> 3-(4-Hydroxyphenyl)pyruvate. Prephenate + NAD+ <=> 3-(4-Hydroxyphenyl)pyruvate + CO2 + NADH + H+ (R01728, EC 1.3.1.12). Catalysed by cyclohexadieny/prephenate dehydrogenase: tyrC (DSM14862_00654).
L-Arogenate <=> L-Tyrosine. L-Arogenate + NAD+ <=> L-Tyrosine + CO2 + NADH + H+ (R00732, EC 1.3.1.43). Catalysed by cyclohexadieny/prephenate dehydrogenase: tyrC.
L-Arogenate <=> L-Phenylalanine. L-Arogenate <=> L-Phenylalanine + H2O + CO2 (R00691, EC 4.2.1.51). Catalysed by prephenate dehydratase: pheA.
D-Glucose 1-phosphate <=> D-Glucose 6-phosphate (R08639, EC 5.4.2.2). Catalysed by phosphomannomutase / phosphoglucomutase: algC.
D-Arginine <=> 5-Guanidino-2-oxopentanoate. D-Arginine + Acceptor + H2O <=> 5-Guanidino-2-oxopentanoate + Ammonia + Reduced acceptor (R11018, EC 1.4.99.6). Catalysed by D-arginine dehydrogenase: dauA_2 (DSM14862_02067), dauA_3 (DSM14862_03230).
UDP-glucuronate <=> UDP-D-galacturonate (R01385, EC 5.1.3.6). Catalysed by UDP-glucuronate 4-epimerase: galE1_1 (DSM14862_03287), galE1_3 (DSM14862_03536).
UDP-N-acetyl-alpha-D-glucosamine <=> UDP-N-acetyl-D-mannosamine (R00420, EC 5.1.3.14). Catalysed by UDP-N-acetylglucosamine 2-epimerase (non-hydrolysing): wbpI (DSM14862_03525).
Hexadecanoic acid <=> Palmitoyl-CoA. ATP + Hexadecanoic acid + CoA <=> AMP + Palmitoyl-CoA + Diphosphate (R01280, EC 6.2.1.3). Catalysed by long-chain-fatty-acid---CoA ligase: DSM14862_00464, DSM14862_02773.
Ubiquinone + NADH + H+ => Ubiquinol + NAD+. Ubiquinone + NADH + H+ + 4 H+ <=> Ubiquinol + NAD+ + 4 H+ (R11945, EC 7.1.1.2). Catalysed by NADH-quinone oxidoreductase subunit A: ndhC_1 (DSM14862_01165), ndhC_2 (DSM14862_02842); NADH-quinone oxidoreductase subunit B: nuoB (DSM14862_01166); NADH-quinone oxidoreductase subunit C: nqo5 (DSM14862_01167); NADH-quinone oxidoreductase subunit D: nuoD (DSM14862_01169); NADH-quinone oxidoreductase subunit E: nqo2 (DSM14862_01170); NADH-quinone oxidoreductase subunit F: nqo1 (DSM14862_01173); NADH-quinone oxidoreductase subunit G: nqo3 (DSM14862_01176); NADH-quinone oxidoreductase subunit H: nuoH_1 (DSM14862_01178), nuoH_2 (DSM14862_02840); NADH-quinone oxidoreductase subunit I: nuoI (DSM14862_01179); NADH-quinone oxidoreductase subunit J: nuoJ (DSM14862_01181), DSM14862_02839; NADH-quinone oxidoreductase subunit K: DSM14862_01182; NADH-quinone oxidoreductase subunit L: nuoL_1 (DSM14862_01183), nuoL_2 (DSM14862_02837); NADH-quinone oxidoreductase subunit M: nuoM (DSM14862_01184), ndhD1 (DSM14862_02836); NADH-quinone oxidoreductase subunit N: nuoN_1 (DSM14862_01185), nuoN_2 (DSM14862_02835); NAD(P)H-quinone oxidoreductase subunit 4L: nuoK (DSM14862_02838).
D-Ribose 5-phosphate <=> 5-Phospho-alpha-D-ribose 1-diphosphate. ATP + D-Ribose 5-phosphate <=> AMP + 5-Phospho-alpha-D-ribose 1-diphosphate (R01049, EC 2.7.6.1). Catalysed by ribose-phosphate pyrophosphokinase: prs (DSM14862_00670).
Thiosulfate <=> Sulfate. Thiosulfate + 5 H2O + 8 Ferricytochrome c <=> 2 Sulfate + 8 Ferrocytochrome c + 10 H+ (R10151). Catalysed by L-cysteine S-thiosulfotransferase: soxA_1 (DSM14862_01881); L-cysteine S-thiosulfotransferase: DSM14862_01884; S-sulfosulfanyl-L-cysteine sulfohydrolase: mggB (DSM14862_01880); sulfane dehydrogenase subunit SoxC: yedY (DSM14862_01879); sulfur-oxidizing protein SoxY: DSM14862_01883; sulfur-oxidizing protein SoxZ: DSM14862_01882; S-disulfanyl-L-cysteine oxidoreductase SoxD: DSM14862_01878.
2-Oxoadipate <=> Glutaryl-CoA. 2-Oxoadipate + CoA + NAD+ <=> Glutaryl-CoA + CO2 + NADH + H+ (R01933, EC 1.2.1.-). Catalysed by dihydrolipoyl dehydrogenase: lpd, lpd3; 2-oxoglutarate dehydrogenase E2 component (dihydrolipoamide succinyltransferase): sucB.
Malonyl-[acyl-carrier protein] + Hexadecanoyl-[acp] <=> 3-Oxostearoyl-[acp]. Hexadecanoyl-[acp] + Malonyl-[acyl-carrier protein] <=> 3-Oxostearoyl-[acp] + Acyl-carrier protein + CO2 (R07762, EC 2.3.1.179, 2.3.1.41). Catalysed by 3-oxoacyl-[acyl-carrier-protein] synthase I: fabB; 3-oxoacyl-[acyl-carrier-protein] synthase II: fabF_2.
3-Oxostearoyl-[acp] <=> (3R)-3-Hydroxyoctadecanoyl-[acyl-carrier protein]. 3-Oxostearoyl-[acp] + NADPH + H+ <=> (3R)-3-Hydroxyoctadecanoyl-[acyl-carrier protein] + NADP+ (R07763, EC 1.1.1.100). Catalysed by 3-oxoacyl-[acyl-carrier protein] reductase: fabG_3, fabG_4, fabG_8.
(3R)-3-Hydroxyoctadecanoyl-[acyl-carrier protein] <=> (2E)-Octadecenoyl-[acp]. (3R)-3-Hydroxyoctadecanoyl-[acyl-carrier protein] <=> (2E)-Octadecenoyl-[acp] + H2O (R07764, EC 2.3.1.-, 4.2.1.-). Catalysed by 3-hydroxyacyl-[acyl-carrier-protein] dehydratase: fabZ.
(2E)-Octadecenoyl-[acp] <=> Octadecanoyl-[acyl-carrier protein]. (2E)-Octadecenoyl-[acp] + NADH + H+ <=> Octadecanoyl-[acyl-carrier protein] + NAD+ (R07765, EC 1.3.1.9). Catalysed by enoyl-[acyl-carrier protein] reductase I: fabI_1, fabI_2.
Retinol <=> Retinal. Retinol + NAD+ <=> Retinal + NADH + H+ (R02124, EC 1.1.1.1). Catalysed by S-(hydroxymethyl)glutathione dehydrogenase / alcohol dehydrogenase: flhA_1 (DSM14862_02237).
CoA <=> Acyl-carrier protein. CoA + Apo-[acyl-carrier protein] <=> Adenosine 3',5'-bisphosphate + Acyl-carrier protein (R01625, EC 2.7.8.7). Catalysed by holo-[acyl-carrier protein] synthase: acpS (DSM14862_03074).
Pantetheine 4'-phosphate <=> Dephospho-CoA. Dephospho-CoA + H2O <=> Pantetheine 4'-phosphate + AMP (R03036, EC 3.6.1.9). Catalysed by nucleoside triphosphate diphosphatase: mazG (DSM14862_01632).
Acetoacetyl-CoA <=> Acetoacetate. Succinyl-CoA + Acetoacetate <=> Succinate + Acetoacetyl-CoA (R00410, EC 2.8.3.5). Catalysed by 3-oxoacid CoA-transferase subunit A: scoA (DSM14862_00815); 3-oxoacid CoA-transferase subunit B: scoB (DSM14862_00814).
Acetoacetyl-CoA <=> (S)-3-Hydroxybutanoyl-CoA. (S)-3-Hydroxybutanoyl-CoA + NADP+ <=> Acetoacetyl-CoA + NADPH + H+ (R01976, EC 1.1.1.157). Catalysed by 3-hydroxybutyryl-CoA dehydrogenase: mmgB_1, mmgB_2.
(S)-3-Hydroxybutanoyl-CoA <=> (R)-3-Hydroxybutanoyl-CoA (R03276, EC 5.1.2.3). Catalysed by 3-hydroxyacyl-CoA dehydrogenase / enoyl-CoA hydratase / 3-hydroxybutyryl-CoA epimerase: fadJ_1, fadJ_2.
(R)-3-Hydroxybutanoyl-CoA <=> Poly-beta-hydroxybutyrate. n (R)-3-Hydroxybutanoyl-CoA <=> Poly-beta-hydroxybutyrate + n CoA (R04254, EC 2.3.1.304). Catalysed by poly[(R)-3-hydroxyalkanoate] polymerase subunit PhaC: phaC (DSM14862_00977).
Poly-beta-hydroxybutyrate <=> (R)-3-((R)-3-Hydroxybutanoyloxy)butanoate. Poly-beta-hydroxybutyrate + H2O <=> Poly[(R)-3-hydroxybutanoate]x + (R)-3-((R)-3-Hydroxybutanoyloxy)butanoate (R05118, EC 3.1.1.75). Catalysed by poly(3-hydroxybutyrate) depolymerase: DSM14862_00976.
3-Oxopropanoate <=> beta-Alanine. beta-Alanine + 2-Oxoglutarate <=> 3-Oxopropanoate + L-Glutamate (R00908, EC 2.6.1.19). Catalysed by 4-aminobutyrate aminotransferase / (S)-3-amino-2-methylpropionate transaminase / 5-aminovalerate transaminase: davT.
Methylmalonate <=> (R)-Methylmalonyl-CoA. Methylmalonate + CoA + ATP <=> (R)-Methylmalonyl-CoA + AMP + Diphosphate (R03383, EC 6.2.1.-). Catalysed by malonyl-CoA/methylmalonyl-CoA synthetase: lcfB_2 (DSM14862_01927).
Propanoyl-CoA <=> 2-Methylacetoacetyl-CoA. Propanoyl-CoA + Acetyl-CoA <=> CoA + 2-Methylacetoacetyl-CoA (R00927, EC 2.3.1.16). Catalysed by acetyl-CoA acyltransferase: fadA_2.
L-Glutamate <=> L-Glutamine. L-Glutamine + H2O <=> L-Glutamate + Ammonia (R00256, EC 3.5.1.2, 6.3.5.5). Catalysed by glutaminase: glsA (DSM14862_01095); carbamoyl-phosphate synthase large subunit: carB; carbamoyl-phosphate synthase small subunit: carA; phosphoribosylformylglycinamidine synthase subunit PurQ / glutaminase: purQ.
L-Glutamate <=> D-Glutamate (R00260, EC 5.1.1.3). Catalysed by glutamate racemase: murI (DSM14862_01753).
2-Oxoglutarate <=> L-Glutamate. 2 L-Glutamate + NADP+ <=> L-Glutamine + 2-Oxoglutarate + NADPH + H+ (R00114, EC 1.4.1.13). Catalysed by glutamate synthase (NADPH) large chain: gltB; glutamate synthase (NADPH) small chain: gltD.
L-Glutamate <=> (S)-1-Pyrroline-5-carboxylate. (S)-1-Pyrroline-5-carboxylate + NAD+ + 2 H2O <=> L-Glutamate + NADH + H+ (R00707, EC 1.2.1.88). Catalysed by RHH-type transcriptional regulator, proline utilization regulon repressor / proline dehydrogenase / delta 1-pyrroline-5-carboxylate dehydrogenase: putA.
2-Oxoglutarate <=> L-Glutamate. L-Glutamate + NAD+ + H2O <=> 2-Oxoglutarate + Ammonia + NADH + H+ (R00243, EC 1.4.1.3). Catalysed by glutamate dehydrogenase (NAD(P)+): gdhA.
Glyoxylate <=> Glycolate. Glycolate + NADP+ <=> Glyoxylate + NADPH + H+ (R00465, EC 1.1.1.79). Catalysed by glyoxylate/hydroxypyruvate reductase: ghrA_1, ghrA_2.
(4R)-4-Hydroxy-2-oxoglutarate <=> L-erythro-4-Hydroxyglutamate. L-erythro-4-Hydroxyglutamate + 2-Oxoglutarate <=> (4R)-4-Hydroxy-2-oxoglutarate + L-Glutamate (R05052, EC 2.6.1.1). Catalysed by aspartate aminotransferase: DSM14862_00954, aspB; aspartate aminotransferase: tyrB.
L-erythro-4-Hydroxyglutamate <=> L-1-Pyrroline-3-hydroxy-5-carboxylate. L-1-Pyrroline-3-hydroxy-5-carboxylate + NAD+ + 2 H2O <=> L-erythro-4-Hydroxyglutamate + NADH + H+ (R04444, EC 1.2.1.88). Catalysed by RHH-type transcriptional regulator, proline utilization regulon repressor / proline dehydrogenase / delta 1-pyrroline-5-carboxylate dehydrogenase: putA.
L-erythro-4-Hydroxyglutamate <=> L-1-Pyrroline-3-hydroxy-5-carboxylate. L-1-Pyrroline-3-hydroxy-5-carboxylate + NADP+ + 2 H2O <=> L-erythro-4-Hydroxyglutamate + NADPH + H+ (R04445, EC 1.2.1.88). Catalysed by RHH-type transcriptional regulator, proline utilization regulon repressor / proline dehydrogenase / delta 1-pyrroline-5-carboxylate dehydrogenase: putA.
L-erythro-4-Hydroxyglutamate <=> L-4-Hydroxyglutamate semialdehyde. L-erythro-4-Hydroxyglutamate + NADH + H+ <=> L-4-Hydroxyglutamate semialdehyde + NAD+ + H2O (R05051, EC 1.2.1.88). Catalysed by RHH-type transcriptional regulator, proline utilization regulon repressor / proline dehydrogenase / delta 1-pyrroline-5-carboxylate dehydrogenase: putA.
(4R)-4-Hydroxy-2-oxoglutarate <=> L-erythro-4-Hydroxyglutamate. D-Aspartate + (4R)-4-Hydroxy-2-oxoglutarate <=> Oxaloacetate + L-erythro-4-Hydroxyglutamate (R05053, EC 2.6.1.21). Catalysed by D-alanine transaminase: dat (DSM14862_03053).
Glyoxylate <=> Glycolate. Glycolate + Acceptor <=> Glyoxylate + Reduced acceptor (R00476, EC 1.1.99.14). Catalysed by glycolate dehydrogenase FAD-linked subunit: DSM14862_00317; glycolate dehydrogenase FAD-binding subunit: DSM14862_00318; glycolate dehydrogenase iron-sulfur subunit: lutA.
L-Serine + Glyoxylate <=> Glycine + Hydroxypyruvate. L-Serine + Pyruvate <=> Hydroxypyruvate + L-Alanine (R00585, EC 2.6.1.51). Catalysed by alanine-glyoxylate transaminase / serine-glyoxylate transaminase / serine-pyruvate transaminase: sgaA_1, sgaA_2.
Glycine <=> L-2-Amino-3-oxobutanoic acid. Acetyl-CoA + Glycine <=> CoA + L-2-Amino-3-oxobutanoic acid (R00371, EC 2.3.1.29). Catalysed by glycine C-acetyltransferase: kbl (DSM14862_03246).
Glycine <=> L-Threonine. L-Threonine <=> Glycine + Acetaldehyde (R00751, EC 4.1.2.48). Catalysed by threonine aldolase: ltaE (DSM14862_00673).
L-Threonine <=> L-2-Amino-3-oxobutanoic acid. L-Threonine + NAD+ <=> L-2-Amino-3-oxobutanoic acid + NADH + H+ (R01465, EC 1.1.1.103). Catalysed by threonine 3-dehydrogenase: tdh (DSM14862_03245).
L-Aspartate <=> D-Aspartate (R00491, EC 5.1.1.13). Catalysed by aspartate racemase: DSM14862_01600.
Pyruvate <=> (S)-Lactate. (S)-Lactate + 2 Ferricytochrome c <=> Pyruvate + 2 Ferrocytochrome c + 2 H+ (R00196, EC 1.1.2.3). Catalysed by L-lactate dehydrogenase (cytochrome): lldD_1 (DSM14862_01082), lldD_2 (DSM14862_02439).
Acetate <=> Acetyl adenylate. ATP + Acetate <=> Diphosphate + Acetyl adenylate (R00316, EC 6.2.1.1). Catalysed by acetyl-CoA synthetase: acsA_2, acsA_3.
Acetyl adenylate <=> Acetyl-CoA. Acetyl adenylate + CoA <=> AMP + Acetyl-CoA (R00236, EC 6.2.1.1). Catalysed by acetyl-CoA synthetase: acsA_2, acsA_3.
Acetaldehyde <=> Acetate. Acetaldehyde + NAD+ + H2O <=> Acetate + NADH + H+ (R00710, EC 1.2.1.3). Catalysed by aldehyde dehydrogenase (NAD+): aldA, ald_1, betB_2.
Methylphosphonate <=> alpha-D-Ribose 1-methylphosphonate 5-triphosphate. ATP + Methylphosphonate <=> alpha-D-Ribose 1-methylphosphonate 5-triphosphate + Adenine (R10185, EC 2.7.8.37). Catalysed by alpha-D-ribose 1-methylphosphonate 5-triphosphate synthase subunit PhnL: phnL (DSM14862_02374); alpha-D-ribose 1-methylphosphonate 5-triphosphate synthase subunit PhnI: phnI (DSM14862_02371); alpha-D-ribose 1-methylphosphonate 5-triphosphate synthase subunit PhnH: phnH (DSM14862_02370); alpha-D-ribose 1-methylphosphonate 5-triphosphate synthase subunit PhnG: phnG (DSM14862_02369).
alpha-D-Ribose 1-methylphosphonate 5-triphosphate <=> alpha-D-Ribose 1-methylphosphonate 5-phosphate. alpha-D-Ribose 1-methylphosphonate 5-triphosphate + H2O <=> alpha-D-Ribose 1-methylphosphonate 5-phosphate + Diphosphate (R10186, EC 3.6.1.63). Catalysed by alpha-D-ribose 1-methylphosphonate 5-triphosphate diphosphatase: phnM_1 (DSM14862_00690), phnM_2 (DSM14862_02377).
alpha-D-Ribose 1-methylphosphonate 5-phosphate <=> alpha-D-Ribose 1,2-cyclic phosphate 5-phosphate. alpha-D-Ribose 1-methylphosphonate 5-phosphate + S-Adenosyl-L-methionine + Reduced acceptor <=> alpha-D-Ribose 1,2-cyclic phosphate 5-phosphate + Methane + L-Methionine + 5'-Deoxyadenosine + Acceptor (R10204, EC 4.7.1.1). Catalysed by alpha-D-ribose 1-methylphosphonate 5-phosphate C-P lyase: phnJ (DSM14862_02372).
alpha-D-Ribose 1,2-cyclic phosphate 5-phosphate <=> D-Ribose 1,5-bisphosphate. alpha-D-Ribose 1,2-cyclic phosphate 5-phosphate + H2O <=> D-Ribose 1,5-bisphosphate (R10205, EC 3.1.4.55). Catalysed by phosphoribosyl 1,2-cyclic phosphate phosphodiesterase: pqqB (DSM14862_01988).
D-Ribose 1,5-bisphosphate <=> 5-Phospho-alpha-D-ribose 1-diphosphate. D-Ribose 1,5-bisphosphate + ATP <=> 5-Phospho-alpha-D-ribose 1-diphosphate + ADP (R06836, EC 2.7.4.23). Catalysed by ribose 1,5-bisphosphokinase: phnN (DSM14862_02375).
Pyruvate <=> (R)-Lactate. (R)-Lactate + 2 Ferricytochrome c <=> Pyruvate + 2 Ferrocytochrome c + 2 H+ (R00197, EC 1.1.2.4). Catalysed by D-lactate dehydrogenase (cytochrome): DSM14862_02798.
Pyruvate <=> Acetyl-CoA. Pyruvate + CoA + NAD+ <=> Acetyl-CoA + CO2 + NADH + H+ (R00209, EC 1.2.1.104). Catalysed by pyruvate dehydrogenase E1 component subunit alpha: acoA (DSM14862_01821); pyruvate dehydrogenase E1 component subunit beta: bfmBAB (DSM14862_01822); pyruvate dehydrogenase E1 component: aceE (DSM14862_04008); dihydrolipoyl dehydrogenase: lpd, lpd3; pyruvate dehydrogenase E2 component (dihydrolipoyllysine-residue acetyltransferase): pdhC (DSM14862_01823).
Pyruvate <=> L-Cysteine. L-Cysteine + H2O <=> Hydrogen sulfide + Pyruvate + Ammonia (R00782, EC 4.4.1.13). Catalysed by cysteine-S-conjugate beta-lyase: patB.
L-Cystine <=> Thiocysteine. L-Cystine + H2O <=> Pyruvate + Ammonia + Thiocysteine (R02408, EC 4.4.1.13). Catalysed by cysteine-S-conjugate beta-lyase: patB.
L-Cysteate <=> 3-Sulfopyruvate. L-Cysteate + 2-Oxoglutarate <=> 3-Sulfopyruvate + L-Glutamate (R02433, EC 2.6.1.1). Catalysed by aspartate aminotransferase: DSM14862_00954, aspB; aspartate aminotransferase: tyrB.
L-Cysteate <=> Pyruvate. L-Cysteate + H2O <=> Pyruvate + HSO3- + Ammonia (R07634, EC 4.4.1.25). Catalysed by L-cysteate sulfo-lyase: cuyA (DSM14862_01602).
Pyruvate <=> D-Alanine. D-Alanine + 2-Oxoglutarate <=> Pyruvate + D-Glutamate (R01148, EC 2.6.1.21). Catalysed by D-alanine transaminase: dat.
D-Alanine <=> D-Alanyl-D-alanine. ATP + 2 D-Alanine <=> ADP + Orthophosphate + D-Alanyl-D-alanine (R01150, EC 6.3.2.4). Catalysed by D-alanine-D-alanine ligase: ddlB (DSM14862_01106).
Pyruvate <=> D-Alanine. D-Amino acid + Pyruvate <=> 2-Oxo acid + D-Alanine (R01344, EC 2.6.1.21). Catalysed by D-alanine transaminase: dat.
Pyruvate <=> Mercaptopyruvate. Mercaptopyruvate + Thioredoxin <=> Hydrogen sulfide + Pyruvate + Thioredoxin disulfide (R03105, EC 2.8.1.2). Catalysed by thiosulfate/3-mercaptopyruvate sulfurtransferase: sseA (DSM14862_00332).
3-Sulfinylpyruvate <=> 3-Sulfino-L-alanine. 3-Sulfino-L-alanine + 2-Oxoglutarate <=> 3-Sulfinylpyruvate + L-Glutamate (R02619, EC 2.6.1.1). Catalysed by aspartate aminotransferase: DSM14862_00954, aspB; aspartate aminotransferase: tyrB.
L-Cysteine + [Enzyme]-cysteine <=> [Enzyme]-S-sulfanylcysteine. [Enzyme]-cysteine + L-Cysteine <=> [Enzyme]-S-sulfanylcysteine + L-Alanine (R07460, EC 2.8.1.7). Catalysed by cysteine desulfurase: iscS (DSM14862_01454).
Sulfoacetaldehyde <=> Acetyl phosphate. Sulfoacetaldehyde + Orthophosphate <=> Acetyl phosphate + Sulfite (R05651, EC 2.3.3.15). Catalysed by sulfoacetaldehyde acetyltransferase: xsc (DSM14862_03107).
Taurine <=> Sulfoacetaldehyde. Taurine + Pyruvate <=> Sulfoacetaldehyde + L-Alanine (R05652, EC 2.6.1.77). Catalysed by taurine-pyruvate aminotransferase: tpa (DSM14862_03101).
Mercaptopyruvate <=> L-Cysteine. L-Cysteine + 2-Oxoglutarate <=> Mercaptopyruvate + Glutamate (R00896, EC 2.6.1.1). Catalysed by aspartate aminotransferase: DSM14862_00954, aspB; aspartate aminotransferase: tyrB.
Phosphoenolpyruvate <=> Pyruvate. Nucleoside triphosphate + Pyruvate <=> NDP + Phosphoenolpyruvate (R02320, EC 2.7.1.40). Catalysed by pyruvate kinase: ttuE.
Oxaloacetate <=> L-Aspartate. L-Aspartate + H2O + Oxygen <=> Oxaloacetate + Ammonia + Hydrogen peroxide (R00357, EC 1.4.3.16). Catalysed by L-aspartate oxidase: nadB.
Glyoxylate <=> Glycolate. Glycolate + NAD+ <=> Glyoxylate + NADH + H+ (R00717, EC 1.1.1.26). Catalysed by glyoxylate reductase: DSM14862_02799.
2-Oxoglutarate <=> Succinyl-CoA. 2-Oxoglutarate + CoA + NAD+ <=> Succinyl-CoA + CO2 + NADH + H+ (R08549, EC 1.2.1.105). Catalysed by 2-oxoglutarate dehydrogenase E1 component: sucA; dihydrolipoyl dehydrogenase: lpd, lpd3; 2-oxoglutarate dehydrogenase E2 component (dihydrolipoamide succinyltransferase): sucB.
D-Glutamate <=> D-Glutamine. D-Glutamine + H2O <=> D-Glutamate + Ammonia (R01579, EC 3.5.1.2). Catalysed by glutaminase: glsA; phosphoribosylformylglycinamidine synthase subunit PurQ / glutaminase: purQ.
Succinate semialdehyde <=> 2,4-Dihydroxyhept-2-enedioate. Succinate semialdehyde + Pyruvate <=> 2,4-Dihydroxyhept-2-enedioate (R01647, EC 4.1.2.52). Catalysed by 4-hydroxy-2-oxoheptanedioate aldolase: hpcH (DSM14862_00762), bphF (DSM14862_03975).
2-Hydroxy-6-oxoocta-2,4,7-trienoate <=> 3-Vinylcatechol. 3-Vinylcatechol + Oxygen <=> 2-Hydroxy-6-oxoocta-2,4,7-trienoate (R05404, EC 1.13.11.2). Catalysed by catechol 2,3-dioxygenase: catE.
2-Methylpropanoyl-CoA <=> 2-Methylprop-2-enoyl-CoA. 2-Methylpropanoyl-CoA + Acceptor <=> 2-Methylprop-2-enoyl-CoA + Reduced acceptor (R02661, EC 1.3.8.7). Catalysed by acyl-CoA dehydrogenase: acrC_2, acdA_2.
2-Methylprop-2-enoyl-CoA <=> (S)-3-Hydroxyisobutyryl-CoA. 2-Methylprop-2-enoyl-CoA + H2O <=> (S)-3-Hydroxyisobutyryl-CoA (R04224, EC 4.2.1.17). Catalysed by 3-hydroxyacyl-CoA dehydrogenase / enoyl-CoA hydratase / 3-hydroxybutyryl-CoA epimerase: fadJ_1, fadJ_2.
(S)-3-Hydroxyisobutyrate <=> (S)-Methylmalonate semialdehyde. (S)-3-Hydroxyisobutyrate + NAD+ <=> (S)-Methylmalonate semialdehyde + NADH + H+ (R05066, EC 1.1.1.31). Catalysed by 3-hydroxyisobutyrate dehydrogenase: mmsB (DSM14862_01803).
(S)-Methylmalonate semialdehyde <=> Propanoyl-CoA. (S)-Methylmalonate semialdehyde + CoA + NAD+ <=> Propanoyl-CoA + CO2 + NADH + H+ (R00935, EC 1.2.1.27). Catalysed by malonate-semialdehyde dehydrogenase (acetylating) / methylmalonate-semialdehyde dehydrogenase: bauC.
(S)-Methylmalonate semialdehyde <=> Methylmalonate. (S)-Methylmalonate semialdehyde + NAD+ + H2O <=> Methylmalonate + NADH + H+ (R03869, EC 1.2.1.3). Catalysed by aldehyde dehydrogenase (NAD+): aldA, ald_1, betB_2.
(S)-Methylmalonate semialdehyde <=> L-3-Aminoisobutanoate. L-3-Aminoisobutanoate + 2-Oxoglutarate <=> (S)-Methylmalonate semialdehyde + L-Glutamate (R04188, EC 2.6.1.22). Catalysed by 4-aminobutyrate aminotransferase / (S)-3-amino-2-methylpropionate transaminase / 5-aminovalerate transaminase: davT.
D-Phenylalanine <=> Phenylpyruvate. D-Phenylalanine + H2O + Quinone <=> Phenylpyruvate + Ammonia + Hydroquinone (R01374, EC 1.4.5.1). Catalysed by D-amino-acid dehydrogenase: dadA1_1 (DSM14862_03584).
Phenylpyruvate <=> 2-Hydroxyphenylacetate. Phenylpyruvate + Oxygen <=> 2-Hydroxyphenylacetate + CO2 (R01372, EC 1.13.11.27). Catalysed by 4-hydroxyphenylpyruvate dioxygenase: hpd.
D-Phenylalanine <=> Phenylpyruvate. D-Phenylalanine + 2-Oxoglutarate <=> Phenylpyruvate + D-Glutamate (R01582, EC 2.6.1.21). Catalysed by D-alanine transaminase: dat.
2-Phenylacetamide <=> Phenylacetic acid. 2-Phenylacetamide + H2O <=> Phenylacetic acid + Ammonia (R02540, EC 3.5.1.4). Catalysed by amidase: aam (DSM14862_01248).
3-Fumarylpyruvate <=> Fumarate + Pyruvate. 3-Fumarylpyruvate + H2O <=> Fumarate + Pyruvate (R01085, EC 3.7.1.20). Catalysed by fumarylpyruvate hydrolase: nagK_1 (DSM14862_00136), nagK_2 (DSM14862_03804).
L-Phenylalanine <=> Phenethylamine. L-Phenylalanine <=> Phenethylamine + CO2 (R00699, EC 4.1.1.28). Catalysed by aromatic-L-amino-acid/L-tryptophan decarboxylase: ddc_1, ddc_2.
(S)-4-Hydroxymandelate <=> 4-Hydroxyphenylglyoxylate. (S)-4-Hydroxymandelate + Oxygen <=> 4-Hydroxyphenylglyoxylate + Hydrogen peroxide (R06633, EC 1.1.3.46). Catalysed by 4-hydroxymandelate oxidase: hmo (DSM14862_02055).
Itaconate <=> Itaconyl-CoA. ATP + Itaconate + CoA <=> ADP + Orthophosphate + Itaconyl-CoA (R02404, EC 6.2.1.5). Catalysed by succinyl-CoA synthetase alpha subunit: sucD; succinyl-CoA synthetase beta subunit: sucC.
GTP <=> GMP. GTP + H2O <=> GMP + Diphosphate (R00426, EC 3.6.1.9). Catalysed by nucleoside triphosphate diphosphatase: mazG.
GTP <=> Guanosine 3'-diphosphate 5'-triphosphate. ATP + GTP <=> AMP + Guanosine 3'-diphosphate 5'-triphosphate (R00429, EC 2.7.6.5). Catalysed by GTP diphosphokinase / guanosine-3',5'-bis(diphosphate) 3'-diphosphatase: rsh (DSM14862_03078).
Guanosine 3'-diphosphate 5'-triphosphate <=> Guanosine 3',5'-bis(diphosphate). Guanosine 3'-diphosphate 5'-triphosphate + H2O <=> Guanosine 3',5'-bis(diphosphate) + Orthophosphate (R03409, EC 3.6.1.11, 3.6.1.40). Catalysed by exopolyphosphatase / guanosine-5'-triphosphate,3'-diphosphate pyrophosphatase: ppx (DSM14862_00937), gppA (DSM14862_01466).
Guanosine 3',5'-bis(diphosphate) <=> GDP. Guanosine 3',5'-bis(diphosphate) + H2O <=> GDP + Diphosphate (R00336, EC 3.1.7.2). Catalysed by GTP diphosphokinase / guanosine-3',5'-bis(diphosphate) 3'-diphosphatase: rsh.
GDP <=> GTP. GTP + Pyruvate <=> GDP + Phosphoenolpyruvate (R00430, EC 2.7.1.40). Catalysed by pyruvate kinase: ttuE.
Guanine <=> GMP. GMP + Diphosphate <=> Guanine + 5-Phospho-alpha-D-ribose 1-diphosphate (R01229, EC 2.4.2.22, 2.4.2.8). Catalysed by hypoxanthine phosphoribosyltransferase: hpt (DSM14862_01387); xanthine phosphoribosyltransferase: gpt (DSM14862_01728).
Xanthine <=> Xanthosine 5'-phosphate. Xanthosine 5'-phosphate + Diphosphate <=> Xanthine + 5-Phospho-alpha-D-ribose 1-diphosphate (R02142, EC 2.4.2.22, 2.4.2.8). Catalysed by hypoxanthine phosphoribosyltransferase: hpt; xanthine phosphoribosyltransferase: gpt.
Xanthosine 5'-phosphate <=> Xanthosine. Xanthosine 5'-phosphate + H2O <=> Xanthosine + Orthophosphate (R02719, EC 3.1.3.5). Catalysed by 5'/3'-nucleotidase: surE; 5'-nucleotidase / UDP-sugar diphosphatase: yfkN_1.
Xanthosine <=> Xanthine. Xanthosine + Orthophosphate <=> Xanthine + alpha-D-Ribose 1-phosphate (R02297, EC 2.4.2.1). Catalysed by purine-nucleoside phosphorylase: deoD.
dGTP <=> dGMP. dGTP + H2O <=> dGMP + Diphosphate (R01855, EC 3.6.1.-). Catalysed by XTP/dITP diphosphohydrolase: DSM14862_00071.
dGTP <=> Deoxyguanosine. dGTP + H2O <=> Deoxyguanosine + Triphosphate (R01856, EC 3.1.5.1). Catalysed by dGTPase: dgt (DSM14862_01667).
Deoxyguanosine <=> dGMP. dGMP + H2O <=> Deoxyguanosine + Orthophosphate (R01968, EC 3.1.3.5, 3.1.3.89). Catalysed by 5'/3'-nucleotidase: surE; 5'-nucleotidase: DSM14862_00104; 5'-nucleotidase / UDP-sugar diphosphatase: yfkN_1.
Deoxyguanosine <=> Guanine. Deoxyguanosine + Orthophosphate <=> Guanine + 2-Deoxy-D-ribose 1-phosphate (R01969, EC 2.4.2.1). Catalysed by purine-nucleoside phosphorylase: deoD.
Dihydrofolate <=> Folate. Dihydrofolate + NAD+ <=> Folate + NADH + H+ (R02235, EC 1.5.1.3). Catalysed by dihydrofolate reductase: dfrA.
Folate <=> Tetrahydrofolate. Tetrahydrofolate + 2 NAD+ <=> Folate + 2 NADH + 2 H+ (R00937, EC 1.5.1.3). Catalysed by dihydrofolate reductase: dfrA.
Tetrahydrofolate <=> 10-Formyltetrahydrofolate. 10-Formyltetrahydrofolate + H2O <=> Formate + Tetrahydrofolate (R00944, EC 3.5.1.10). Catalysed by formyltetrahydrofolate deformylase: purU (DSM14862_01606).
Folinic acid <=> 5,10-Methenyltetrahydrofolate. ATP + Folinic acid + H+ <=> ADP + Orthophosphate + 5,10-Methenyltetrahydrofolate (R02301, EC 6.3.3.2). Catalysed by 5-formyltetrahydrofolate cyclo-ligase: DSM14862_00909, ygfA (DSM14862_02636).
Tetrahydrofolate <=> 10-Formyltetrahydrofolate. L-Methionyl-tRNA + 10-Formyltetrahydrofolate <=> Tetrahydrofolate + N-Formylmethionyl-tRNA (R03940, EC 2.1.2.9). Catalysed by methionyl-tRNA formyltransferase: fmt (DSM14862_03086).
Tetrahydrofolate <=> 5,10-Methenyltetrahydrofolate. 5'-Phosphoribosylglycinamide + 5,10-Methenyltetrahydrofolate + H2O <=> 5'-Phosphoribosyl-N-formylglycinamide + Tetrahydrofolate (R04326, EC 2.1.2.2). Catalysed by phosphoribosylglycinamide formyltransferase 1: purN.
Folate <=> Tetrahydrofolate. Tetrahydrofolate + 2 NADP+ <=> Folate + 2 NADPH + 2 H+ (R00940, EC 1.5.1.3). Catalysed by dihydrofolate reductase: dfrA.
Dihydrofolate <=> Folate. Dihydrofolate + NADP+ <=> Folate + NADPH + H+ (R02236, EC 1.5.1.3). Catalysed by dihydrofolate reductase: dfrA.
L-Methionine <=> Methanethiol. O-Acetyl-L-homoserine + Methanethiol <=> L-Methionine + Acetate (R00651, EC 2.5.1.49). Catalysed by O-acetylhomoserine (thiol)-lyase: mgl (DSM14862_02136).
Thiosulfate <=> Sulfite. Thiosulfate + Cyanide ion <=> Sulfite + Thiocyanate (R01931, EC 2.8.1.1). Catalysed by thiosulfate/3-mercaptopyruvate sulfurtransferase: sseA.
AMP <=> Adenine. AMP + H2O <=> Adenine + D-Ribose 5-phosphate (R00182, EC 3.2.2.4). Catalysed by AMP nucleosidase: amn (DSM14862_00243).
Adenosine <=> Adenine. Adenosine + Orthophosphate <=> Adenine + alpha-D-Ribose 1-phosphate (R01561, EC 2.4.2.1). Catalysed by purine-nucleoside phosphorylase: deoD; purine-nucleoside/S-methyl-5'-thioadenosine phosphorylase / adenosine deaminase: yfiH.
AMP <=> Adenine. AMP + Diphosphate <=> Adenine + 5-Phospho-alpha-D-ribose 1-diphosphate (R00190, EC 2.4.2.7). Catalysed by adenine phosphoribosyltransferase: apt (DSM14862_00830).
ATP <=> AMP. ATP + H2O <=> AMP + Diphosphate (R00087, EC 3.6.1.9). Catalysed by nucleoside triphosphate diphosphatase: mazG.
3',5'-Cyclic AMP <=> AMP. 3',5'-Cyclic AMP + H2O <=> AMP (R00191, EC 3.1.4.53). Catalysed by 3',5'-cyclic-AMP phosphodiesterase: cpdA_2 (DSM14862_03224).
dATP <=> dADP. dATP + Pyruvate <=> dADP + Phosphoenolpyruvate (R01138, EC 2.7.1.40). Catalysed by pyruvate kinase: ttuE.
dADP <=> dAMP. ATP + dAMP <=> ADP + dADP (R01547, EC 2.7.4.3). Catalysed by adenylate kinase: adk.
dAMP <=> Deoxyadenosine. dAMP + H2O <=> Deoxyadenosine + Orthophosphate (R02088, EC 3.1.3.5, 3.1.3.89). Catalysed by 5'/3'-nucleotidase: surE; 5'-nucleotidase: DSM14862_00104; 5'-nucleotidase / UDP-sugar diphosphatase: yfkN_1.
Deoxyadenosine <=> Adenine. Deoxyadenosine + Orthophosphate <=> Adenine + 2-Deoxy-D-ribose 1-phosphate (R02557, EC 2.4.2.1). Catalysed by purine-nucleoside phosphorylase: deoD.
Sulfite <=> Sulfate. Sulfite + Quinone + H2O <=> Sulfate + Hydroquinone (R11487, EC 1.8.5.6). Catalysed by sulfite dehydrogenase (quinone) subunit SoeA: phsA (DSM14862_03109); sulfite dehydrogenase (quinone) subunit SoeB: ttrB (DSM14862_03110); sulfite dehydrogenase (quinone) subunit SoeC: DSM14862_03111.
